Purine metabolism in Lactiplantibacillus plantarum
Subsystem of Lactobacillus plantarum strain LY-78 (Tjmoutinho/Lactobacillus), a genome-scale metabolic model of Lactiplantibacillus plantarum. It holds 46 reactions and 39 genes.
The model file names no subsystems; reactions are grouped by the subsystem or pathway that their identifiers have in BiGG, VMH, KEGG or MetaCyc, so a group may be only a fragment of its pathway.

reaction | equation | compartment | EC | gene rule | PMID
ATP phosphohydrolase (protein-secreting) | H2O + ATP -> ADP + Phosphate + H+ | cytosol | 3.6.1.15, 3.6.1.3, 3.6.1.5 | 1590_._293_._peg_._1160 or 1590_._293_._peg_._1522 | -
ATP:adenylylsulfate 3'-phosphotransferase | ATP + APS <-> ADP + 3-phosphoadenylylsulfate + H+ | cytosol | 2.7.1.25 | 1590_._293_._peg_._810 | -
guanosine-3',5'-bis(diphosphate) 3'-diphosphohydrolase | H2O + Guanosine 3',5'-bis(diphosphate) -> PPi + GDP | cytosol | 3.1.7.2 | 1590_._293_._peg_._277 | -
ATP:AMP phosphotransferase | ATP + AMP + H+ <-> 2 ADP | cytosol | 2.7.4.3 | 1590_._293_._peg_._1038 | -
2'-Deoxyguanosine 5'-triphosphate:oxydized-thioredoxin 2'-oxidoreductase | GTP + trdrd -> H2O + dGTP + trdox | cytosol | 1.17.4.2 | 1590_._293_._peg_._2470 | -
ATP:dGDP phosphotransferase | ATP + dGDP <-> ADP + dGTP | cytosol | 2.7.4.6 | 1590_._293_._peg_._1666 | -
ATP:deoxyguanosine 5'-phosphotransferase | ATP + Deoxyguanosine <-> ADP + H+ + dGMP | cytosol | 2.7.1.113 | ((1590_._293_._peg_._1072 or 1590_._293_._peg_._844) and (1590_._293_._peg_._1072 or 1590_._293_._peg_._844)) or (1590_._293_._peg_._1072 or 1590_._293_._peg_._844) | -
ATP:(d)GMP phosphotransferase | ATP + H+ + dGMP <-> ADP + dGDP | cytosol | 2.7.4.12, 2.7.4.8 | 1590_._293_._peg_._627 or 1590_._293_._peg_._627 | -
Adenosine ribohydrolase | H2O + Adenosine <-> D-Ribose + Adenine | cytosol | 3.2.2.1, 3.2.2.7, 3.2.2.8 | 1590_._293_._peg_._2770 | -
Xanthosine ribohydrolase | H2O + Xanthosine <-> D-Ribose + XAN | cytosol | 3.2.2.1, 3.2.2.8 | 1590_._293_._peg_._2770 | -
Inosine ribohydrolase | H2O + Inosine <-> D-Ribose + HYXN | cytosol | 3.2.2.1, 3.2.2.2, 3.2.2.8 | 1590_._293_._peg_._2770 | -
Guanosine ribohydrolase | H2O + Guanosine <-> D-Ribose + Guanine | cytosol | 3.2.2.1, 3.2.2.8 | 1590_._293_._peg_._2770 | -
GMP:diphosphate 5-phospho-alpha-D-ribosyltransferase | PRPP + Guanine -> PPi + H+ + GMP | cytosol | 2.4.2.22, 2.4.2.7, 2.4.2.8 | 1590_._293_._peg_._1427 | -
inosine-5'-phosphate:NADP+ oxidoreductase (aminating) | NADPH + 2 H+ + GMP -> NADP + NH3 + IMP | cytosol | 1.6.6.8, 1.7.1.7 | 1590_._293_._peg_._2171 | -
IMP:L-aspartate ligase (GDP-forming) | GTP + L-Aspartate + IMP -> Phosphate + GDP + 2 H+ + Adenylosuccinate | cytosol | 6.3.4.4 | 1590_._293_._peg_._2172 | -
N6-(1,2-dicarboxyethyl)AMP AMP-lyase (fumarate-forming) | Adenylosuccinate <-> AMP + Fumarate | cytosol | 4.3.2.2 | 1590_._293_._peg_._2173 or 1590_._293_._peg_._2173 | -
1-(5'-Phosphoribosyl)-5-amino-4-(N-succinocarboxamide)-imidazole AMP-lyase | SAICAR <-> H+ + Fumarate + AICAR | cytosol | 4.3.2.2 | 1590_._293_._peg_._2173 or 1590_._293_._peg_._2173 | -
10-Formyltetrahydrofolate:5'-phosphoribosyl-5-amino-4-imidazolecarboxamide formyltransferase | 10-Formyltetrahydrofolate + AICAR <-> Tetrahydrofolate + FAICAR | cytosol | 2.1.2.3 | 1590_._293_._peg_._2670 and 1590_._293_._peg_._2670 | -
10-Formyltetrahydrofolate:5'-phosphoribosylglycinamide formyltransferase | 10-Formyltetrahydrofolate + GAR <-> H+ + Tetrahydrofolate + N-Formyl-GAR | cytosol | 2.1.2.2 | 1590_._293_._peg_._2669 or 1590_._293_._peg_._2669 | -
5'-Phosphoribosylformylglycinamide:L-glutamine amido-ligase (ADP-forming) | H2O + ATP + L-Glutamine + N-Formyl-GAR -> ADP + Phosphate + L-Glutamate + H+ + 5'-Phosphoribosylformylglycinamidine | cytosol | 6.3.5.3 | 1590_._293_._peg_._2664 and 1590_._293_._peg_._2665 and 1590_._293_._peg_._2666 | -
2-(Formamido)-N1-(5-phosphoribosyl)acetamidine cyclo-ligase (ADP-forming) | ATP + 5'-Phosphoribosylformylglycinamidine <-> ADP + Phosphate + H+ + AIR | cytosol | 6.3.3.1 | 1590_._293_._peg_._2668 or 1590_._293_._peg_._2668 | -
IMP 1,2-hydrolase (decyclizing) | H2O + IMP <-> FAICAR | cytosol | 2.1.2.3, 3.5.4.10 | 1590_._293_._peg_._2670 and 1590_._293_._peg_._2670 | -
IMP:NAD+ oxidoreductase | H2O + NAD + IMP <-> NADH + H+ + XMP | cytosol | 1.1.1.205 | 1590_._293_._peg_._2237 | -
ATP:GMP phosphotransferase | ATP + H+ + GMP <-> ADP + GDP | cytosol | 2.7.4.8 | 1590_._293_._peg_._627 or 1590_._293_._peg_._627 | -
IMP:diphosphate phospho-D-ribosyltransferase | PRPP + HYXN -> PPi + H+ + IMP | cytosol | 2.4.2.8 | 1590_._293_._peg_._1427 | -
XMP:pyrophosphate phosphoribosyltransferase | PRPP + XAN -> PPi + H+ + XMP | cytosol | 2.4.2.22, 2.4.2.8 | 1590_._293_._peg_._1427 or 1590_._293_._peg_._966 | -
Adenine aminohydrolase | H2O + H+ + Adenine -> NH3 + HYXN | cytosol | 3.5.4.2 | 1590_._293_._peg_._2119 | -
AMP:diphosphate phospho-D-ribosyltransferase | PRPP + Adenine -> PPi + AMP + H+ | cytosol | 2.4.2.7, 2.4.2.8 | 1590_._293_._peg_._149 or 1590_._293_._peg_._876 | -
5-phosphoribosylamine:diphosphate phospho-alpha-D-ribosyltransferase (glutamate-amidating) | H2O + L-Glutamine + PRPP -> PPi + L-Glutamate + H+ + 5-Phosphoribosylamine | cytosol | 2.4.2.14 | 1590_._293_._peg_._2667 or 1590_._293_._peg_._591 | -
5-Phospho-D-ribosylamine:glycine ligase (ADP-forming) | ATP + Glycine + 5-Phosphoribosylamine -> ADP + Phosphate + H+ + GAR | cytosol | 6.3.4.13 | 1590_._293_._peg_._2671 | -
ATP:GDP phosphotransferase | ATP + GDP <-> ADP + GTP | cytosol | 2.7.4.6 | 1590_._293_._peg_._1666 | -
1-(5-Phosphoribosyl)-5-amino-4-carboxyimidazole:L-aspartate ligase (ADP-forming) | ATP + L-Aspartate + 5'-Phosphoribosyl-4-carboxy-5-aminoimidazole -> ADP + Phosphate + H+ + SAICAR | cytosol | 6.3.2.6 | 1590_._293_._peg_._2663 or 1590_._293_._peg_._2668 | -
ATP:IDP phosphotransferase | ATP + IDP <-> ADP + ITP | cytosol | 2.7.4.6 | 1590_._293_._peg_._1666 | -
ADPribose ribophosphohydrolase | H2O + ADPribose -> AMP + 2 H+ + ribose-5-phosphate | cytosol | 3.6.1.-, 3.6.1.13, 3.6.1.21 | 1590_._293_._peg_._67 | -
ATP:deoxyadenosine 5'-phosphotransferase | ATP + Deoxyadenosine <-> ADP + H+ + dAMP | cytosol | 2.7.1.76 | (1590_._293_._peg_._1072 or 1590_._293_._peg_._844) and (1590_._293_._peg_._1072 or 1590_._293_._peg_._844) | -
ATP:dAMP phosphotransferase | ATP + H+ + dAMP <-> ADP + dADP | cytosol | 2.7.4.11, 2.7.4.3 | 1590_._293_._peg_._1038 | -
ATP:dADP phosphotransferase | ATP + dADP <-> ADP + dATP | cytosol | 2.7.4.6 | 1590_._293_._peg_._1666 | -
2'-Deoxyadenosine 5'-diphosphate:oxidized-thioredoxin 2'-oxidoreductase | ADP + trdrd -> H2O + dADP + trdox | cytosol | 1.17.4.1 | 1590_._293_._peg_._1354 and 1590_._293_._peg_._1355 and 1590_._293_._peg_._2707 | -
ATP:GTP 3'-diphosphotransferase | ATP + GTP <-> AMP + 2 H+ + Guanosine 5'-triphosphate,3'-diphosphate | cytosol | 2.7.6.5 | 1590_._293_._peg_._277 or (1590_._293_._peg_._1630 or 1590_._293_._peg_._29) | -
2',3'-Cyclic AMP 3'-nucleotidohydrolase | H2O + 2',3'-Cyclic AMP -> H+ + 3'-AMP | cytosol | 3.1.4.16 | 1590_._293_._peg_._2064 | -
2',3'-Cyclic GMP 3'-nucleotidohydrolase | H2O + 2',3'-Cyclic GMP -> H+ + Gp | cytosol | 3.1.4.16 | 1590_._293_._peg_._2064 | -
ATP:adenosine 5'-phosphotransferase | ATP + Adenosine <-> ADP + AMP + H+ | cytosol | 2.7.1.20, 2.7.1.74 | 1590_._293_._peg_._720 | -
2'-Deoxyguanosine 5'-diphosphate:oxidized-thioredoxin 2'-oxidoreductase | GDP + trdrd -> H2O + dGDP + trdox | cytosol | 1.17.4.1 | 1590_._293_._peg_._1354 and 1590_._293_._peg_._1355 and 1590_._293_._peg_._2707 | -
5-Hydroxyisourate amidohydrolase | H2O + 5-Hydroxyisourate -> H+ + 5-Hydroxy-2-oxo-4-ureido-2,5-dihydro-1H-imidazole-5-carboxylate | cytosol | 3.5.2.17 | 1590_._293_._peg_._2684 | -
rxn04457 | 5-Hydroxy-2-oxo-4-ureido-2,5-dihydro-1H-imidazole-5-carboxylate -> CO2 + (R)-Allantoin | cytosol | - | - | -
2'-Deoxyadenosine 5'-triphosphate:oxydized-thioredoxin 2'-oxidoreductase | ATP + trdrd -> H2O + dATP + trdox | cytosol | 1.17.4.2 | 1590_._293_._peg_._2470 | -